Pathway: 2-Oxocarboxylic acid metabolism - Acinetobacter sp. Z1
KEGG pathway acik01210
Organism: Acinetobacter sp. Z1 (Prokaryotes > Bacteria > other Gammaproteobacteria > Acinetobacter)
Projected from a reference pathway through KEGG orthologs, so not all of it need apply to this organism.
Only part of this genome's gene assignments is listed here.
Class: Pathway map

[Valine/isoleucine biosynthesis, pyruvate => valine / 2-oxobutanoate => isoleucine (module M00019, complete in this genome)]
(1) Pyruvate => (S)-2-Acetolactate. (S)-2-Acetolactate + CO2 <=> 2 Pyruvate (R00226, EC 2.2.1.6). Catalysed by acetolactate synthase I/III small subunit: ilvN (NGC85_14065).
(2) (S)-2-Acetolactate <=> 3-Hydroxy-3-methyl-2-oxobutanoic acid (R05071, EC 1.1.1.86). Catalysed by ketol-acid reductoisomerase: ilvC (NGC85_14060).
(3) 3-Hydroxy-3-methyl-2-oxobutanoic acid => (R)-2,3-Dihydroxy-3-methylbutanoate. (R)-2,3-Dihydroxy-3-methylbutanoate + NADP+ <=> 3-Hydroxy-3-methyl-2-oxobutanoic acid + NADPH + H+ (R04440, EC 1.1.1.86). Catalysed by ketol-acid reductoisomerase: ilvC.
- Alternative to steps 2-3: (S)-2-Acetolactate => (R)-2,3-Dihydroxy-3-methylbutanoate. (R)-2,3-Dihydroxy-3-methylbutanoate + NADP+ <=> (S)-2-Acetolactate + NADPH + H+ (R04439, EC 1.1.1.86). Catalysed by ketol-acid reductoisomerase: ilvC.
(4) (R)-2,3-Dihydroxy-3-methylbutanoate => 3-Methyl-2-oxobutanoic acid. (R)-2,3-Dihydroxy-3-methylbutanoate <=> 3-Methyl-2-oxobutanoic acid + H2O (R04441, EC 4.2.1.9). Catalysed by dihydroxy-acid dehydratase: ilvD (NGC85_00150).
(5) 3-Methyl-2-oxobutanoic acid <=> L-Valine. L-Valine + 2-Oxoglutarate <=> 3-Methyl-2-oxobutanoic acid + L-Glutamate (R01214, EC 2.6.1.42). Catalysed by branched-chain amino acid aminotransferase: NGC85_02980.
(6) New starting compound: 2-Oxobutanoate => (S)-2-Aceto-2-hydroxybutanoate. Pyruvate + 2-Oxobutanoate <=> (S)-2-Aceto-2-hydroxybutanoate + CO2 (R08648, EC 2.2.1.6). Catalysed by acetolactate synthase I/III small subunit: ilvN.
(7) (S)-2-Aceto-2-hydroxybutanoate <=> (R)-3-Hydroxy-3-methyl-2-oxopentanoate (R05069, EC 1.1.1.86). Catalysed by ketol-acid reductoisomerase: ilvC.
(8) (R)-3-Hydroxy-3-methyl-2-oxopentanoate => (R)-2,3-Dihydroxy-3-methylpentanoate. (R)-2,3-Dihydroxy-3-methylpentanoate + NADP+ <=> (R)-3-Hydroxy-3-methyl-2-oxopentanoate + NADPH + H+ (R05068, EC 1.1.1.86). Catalysed by ketol-acid reductoisomerase: ilvC.
(9) (R)-2,3-Dihydroxy-3-methylpentanoate => (S)-3-Methyl-2-oxopentanoic acid. (R)-2,3-Dihydroxy-3-methylpentanoate <=> (S)-3-Methyl-2-oxopentanoic acid + H2O (R05070, EC 4.2.1.9). Catalysed by dihydroxy-acid dehydratase: ilvD.
(10) (S)-3-Methyl-2-oxopentanoic acid <=> L-Isoleucine. L-Isoleucine + 2-Oxoglutarate <=> (S)-3-Methyl-2-oxopentanoic acid + L-Glutamate (R02199, EC 2.6.1.42). Catalysed by branched-chain amino acid aminotransferase: NGC85_02980.

[Citrate cycle, first carbon oxidation, oxaloacetate => 2-oxoglutarate (module M00010, complete in this genome)]
(1) Oxaloacetate + Acetyl-CoA => Citrate. Citrate + CoA <=> Acetyl-CoA + H2O + Oxaloacetate (R00351, EC 2.3.3.1, 2.3.3.5). Catalysed by citrate synthase: gltA (NGC85_04205); 2-methylcitrate synthase: prpC (NGC85_16380).
(2) Citrate => Isocitrate. Reaction R01325 then R01900 or R01324.
(3) Isocitrate => 2-Oxoglutarate. Isocitrate + NADP+ <=> Oxalosuccinate + NADPH + H+ (R01899, EC 1.1.1.42). Catalysed by isocitrate dehydrogenase: NGC85_05080. Then: Oxalosuccinate <=> 2-Oxoglutarate + CO2 (R00268, EC 1.1.1.42). Catalysed by isocitrate dehydrogenase: NGC85_05080. Alternatively: Isocitrate + NADP+ <=> 2-Oxoglutarate + CO2 + NADPH + H+ (R00267, EC 1.1.1.42). Catalysed by isocitrate dehydrogenase: NGC85_05080.

[Leucine biosynthesis, 2-oxoisovalerate => 2-oxoisocaproate (module M00432, complete in this genome)]
(1) 3-Methyl-2-oxobutanoic acid + Acetyl-CoA => alpha-Isopropylmalate. alpha-Isopropylmalate + CoA <=> Acetyl-CoA + 3-Methyl-2-oxobutanoic acid + H2O (R01213, EC 2.3.3.13). Catalysed by 2-isopropylmalate synthase: leuA (NGC85_02525).
(2) alpha-Isopropylmalate => (2R,3S)-3-Isopropylmalate. alpha-Isopropylmalate <=> 2-Isopropylmaleate + H2O (R03968, EC 4.2.1.33). Catalysed by 3-isopropylmalate/(R)-2-methylmalate dehydratase large subunit: leuC (NGC85_14630); 3-isopropylmalate/(R)-2-methylmalate dehydratase small subunit: leuD (NGC85_14625). Then: (2R,3S)-3-Isopropylmalate <=> 2-Isopropylmaleate + H2O (R04001, EC 4.2.1.33). Catalysed by 3-isopropylmalate/(R)-2-methylmalate dehydratase large subunit: leuC; 3-isopropylmalate/(R)-2-methylmalate dehydratase small subunit: leuD.
(3) (2R,3S)-3-Isopropylmalate => 4-Methyl-2-oxopentanoate. (2R,3S)-3-Isopropylmalate + NAD+ <=> (2S)-2-Isopropyl-3-oxosuccinate + NADH + H+ (R04426, EC 1.1.1.85). Catalysed by 3-isopropylmalate dehydrogenase: leuB (NGC85_14615). Then: 4-Methyl-2-oxopentanoate + CO2 <=> (2S)-2-Isopropyl-3-oxosuccinate (R01652). Non-enzymatic.

[Ornithine biosynthesis, glutamate => ornithine (module M00028, partly present)]
(1) L-Glutamate => N-Acetyl-L-glutamate. Acetyl-CoA + L-Glutamate <=> CoA + N-Acetyl-L-glutamate (R00259, EC 2.3.1.1). Catalysed by amino-acid N-acetyltransferase: argA (NGC85_16605).
(2) N-Acetyl-L-glutamate => N-Acetyl-L-glutamate 5-phosphate. ATP + N-Acetyl-L-glutamate <=> ADP + N-Acetyl-L-glutamate 5-phosphate (R02649, EC 2.7.2.8). Catalysed by acetylglutamate kinase: argB (NGC85_12410).
(3) N-Acetyl-L-glutamate 5-phosphate => N-Acetyl-L-glutamate 5-semialdehyde. N-Acetyl-L-glutamate 5-semialdehyde + Orthophosphate + NADP+ <=> N-Acetyl-L-glutamate 5-phosphate + NADPH + H+ (R03443, EC 1.2.1.38). Catalysed by N-acetyl-gamma-glutamyl-phosphate reductase: argC (NGC85_07875).
(4) N-Acetyl-L-glutamate 5-semialdehyde => N-Acetylornithine. N-Acetylornithine + 2-Oxoglutarate <=> N-Acetyl-L-glutamate 5-semialdehyde + L-Glutamate (R02283, EC 2.6.1.11). Catalysed by acetylornithine/N-succinyldiaminopimelate aminotransferase: NGC85_07735.
(5) N-Acetylornithine => L-Ornithine. Reaction R00669 or R02282.

[Isoleucine biosynthesis, pyruvate => 2-oxobutanoate (module M00535, partly present)]
(1) Pyruvate => (R)-2-Methylmalate. Reaction R07399.
(2) (R)-2-Methylmalate => 2-Methylmaleate. (R)-2-Methylmalate <=> 2-Methylmaleate + H2O (R03896, EC 4.2.1.35). Catalysed by 3-isopropylmalate/(R)-2-methylmalate dehydratase large subunit: leuC; 3-isopropylmalate/(R)-2-methylmalate dehydratase small subunit: leuD.
(3) 2-Methylmaleate => D-erythro-3-Methylmalate. 2-Methylmaleate + H2O <=> D-erythro-3-Methylmalate (R03898, EC 4.2.1.35). Catalysed by 3-isopropylmalate/(R)-2-methylmalate dehydratase large subunit: leuC; 3-isopropylmalate/(R)-2-methylmalate dehydratase small subunit: leuD.
(4) D-erythro-3-Methylmalate => 2-Oxobutanoate. 2-Oxobutanoate + CO2 + NADH + H+ <=> D-erythro-3-Methylmalate + NAD+ (R00994, EC 1.1.1.85). Catalysed by 3-isopropylmalate dehydrogenase: leuB.

[Further reactions]
- 4-Phospho-L-aspartate => L-Aspartate 4-semialdehyde. L-Aspartate 4-semialdehyde + Orthophosphate + NADP+ <=> 4-Phospho-L-aspartate + NADPH + H+ (R02291, EC 1.2.1.11). Catalysed by aspartate-semialdehyde dehydrogenase: asd (NGC85_14570).
- 2-Oxoglutarate <=> L-Glutamate. L-Alanine + 2-Oxoglutarate <=> Pyruvate + L-Glutamate (R00258, EC 2.6.1.2). Catalysed by alanine-synthesizing transaminase: NGC85_09890.
- 2-Oxoglutarate => Succinyl-CoA. 2-Oxoglutarate + CoA + NAD+ <=> Succinyl-CoA + CO2 + NADH + H+ (R08549, EC 1.2.1.105). Catalysed by dihydrolipoyl dehydrogenase: lpdA (NGC85_04245); 2-oxoglutarate dehydrogenase E2 component (dihydrolipoamide succinyltransferase): odhB (NGC85_04240).
- 2-Oxoadipate => Glutaryl-CoA. 2-Oxoadipate + CoA + NAD+ <=> Glutaryl-CoA + CO2 + NADH + H+ (R01933, EC 1.2.1.-). Catalysed by dihydrolipoyl dehydrogenase: lpdA; 2-oxoglutarate dehydrogenase E2 component (dihydrolipoamide succinyltransferase): odhB.
- Pyruvate => Acetyl-CoA. Pyruvate + CoA + NAD+ <=> Acetyl-CoA + CO2 + NADH + H+ (R00209, EC 1.2.1.104). Catalysed by pyruvate dehydrogenase E1 component: aceE (NGC85_00760); dihydrolipoyl dehydrogenase: lpdA; pyruvate dehydrogenase E2 component (dihydrolipoyllysine-residue acetyltransferase): NGC85_00765.
- 3-Methyl-2-oxobutanoic acid => 2-Methylpropanoyl-CoA. 3-Methyl-2-oxobutanoic acid + CoA + NAD+ <=> 2-Methylpropanoyl-CoA + CO2 + NADH + H+ (R01210, EC 1.2.1.25). Catalysed by dihydrolipoyl dehydrogenase: lpdA.
- 2-Oxobutanoate <=> (S)-2-Aminobutanoate. (S)-2-Aminobutanoate + 2-Oxoglutarate <=> 2-Oxobutanoate + L-Glutamate (R10991, EC 2.6.1.42). Catalysed by branched-chain amino acid aminotransferase: NGC85_02980.
- (S)-3-Methyl-2-oxopentanoic acid => (S)-2-Methylbutanoyl-CoA. (S)-3-Methyl-2-oxopentanoic acid + CoA + NAD+ <=> (S)-2-Methylbutanoyl-CoA + CO2 + NADH + H+ (R03171, EC 1.2.1.25). Catalysed by dihydrolipoyl dehydrogenase: lpdA.
- alpha-Isopropylmalate => (2R,3S)-3-Isopropylmalate. (2R,3S)-3-Isopropylmalate <=> alpha-Isopropylmalate (R10170, EC 4.2.1.33). Catalysed by 3-isopropylmalate/(R)-2-methylmalate dehydratase large subunit: leuC; 3-isopropylmalate/(R)-2-methylmalate dehydratase small subunit: leuD.
- (2R,3S)-3-Isopropylmalate => 4-Methyl-2-oxopentanoate. (2R,3S)-3-Isopropylmalate + NAD+ <=> 4-Methyl-2-oxopentanoate + CO2 + NADH + H+ (R10052, EC 1.1.1.85). Catalysed by 3-isopropylmalate dehydrogenase: leuB.
- 4-Methyl-2-oxopentanoate <=> L-Leucine. L-Leucine + 2-Oxoglutarate <=> 4-Methyl-2-oxopentanoate + L-Glutamate (R01090, EC 2.6.1.42). Catalysed by branched-chain amino acid aminotransferase: NGC85_02980.
- 4-Methyl-2-oxopentanoate => 3-Methylbutanoyl-CoA. 4-Methyl-2-oxopentanoate + CoA + NAD+ <=> 3-Methylbutanoyl-CoA + CO2 + NADH + H+ (R01651, EC 1.2.1.25). Catalysed by dihydrolipoyl dehydrogenase: lpdA.
- 2-(2'-Methylthio)ethylmalic acid <=> 3-(2'-Methylthio)ethylmalic acid (R08620, EC 4.2.1.170). Catalysed by 3-isopropylmalate/(R)-2-methylmalate dehydratase large subunit: leuC.
- Links 2-Oxo-5-methylthiopentanoic acid and Homomethionine. 2-Oxo-5-methylthiopentanoic acid + L-Amino acid <=> Homomethionine + 2-Oxo acid (R08622, EC 2.6.1.-). Catalysed by branched-chain amino acid aminotransferase: NGC85_02980.
- 2-(3'-Methylthio)propylmalic acid <=> 3-(3'-Methylthio)propylmalic acid (R08624, EC 4.2.1.170). Catalysed by 3-isopropylmalate/(R)-2-methylmalate dehydratase large subunit: leuC.
- Links 2-Oxo-6-methylthiohexanoic acid and Dihomomethionine. 2-Oxo-6-methylthiohexanoic acid + L-Amino acid <=> Dihomomethionine + 2-Oxo acid (R08626, EC 2.6.1.-). Catalysed by branched-chain amino acid aminotransferase: NGC85_02980.
- 2-(4'-Methylthio)butylmalic acid <=> 3-(4'-Methylthio)butylmalic acid (R08628, EC 4.2.1.170). Catalysed by 3-isopropylmalate/(R)-2-methylmalate dehydratase large subunit: leuC.
- 2-(5'-Methylthio)pentylmalic acid <=> 3-(5'-Methylthio)pentylmalic acid (R08634, EC 4.2.1.170). Catalysed by 3-isopropylmalate/(R)-2-methylmalate dehydratase large subunit: leuC.
- 2-(6'-Methylthio)hexylmalic acid <=> 3-(6'-Methylthio)hexylmalic acid (R08641, EC 4.2.1.170). Catalysed by 3-isopropylmalate/(R)-2-methylmalate dehydratase large subunit: leuC.
- 2-(7'-Methylthio)heptylmalic acid <=> 3-(7'-Methylthio)heptylmalic acid (R08645, EC 4.2.1.170). Catalysed by 3-isopropylmalate/(R)-2-methylmalate dehydratase large subunit: leuC.

[Modules complete in this genome]
- Valine/isoleucine biosynthesis, pyruvate => valine / 2-oxobutanoate => isoleucine (M00019)
- Citrate cycle, first carbon oxidation, oxaloacetate => 2-oxoglutarate (M00010)
- Citrate cycle, second carbon oxidation, 2-oxoglutarate => oxaloacetate (M00011)
- Leucine biosynthesis, 2-oxoisovalerate => 2-oxoisocaproate (M00432)
- Pyruvate oxidation, pyruvate => acetyl-CoA (M00307)
